Cardiolipin Biosynthesis CL(18:4(6Z,9Z,12Z,15Z)/20:5(5Z,8Z,11Z,14Z,17Z)/16:0/18:2(9Z,12Z)) (SMP0660836)

Organism: Rattus norvegicus
Category: Metabolite Pathway / Metabolic

Summary
Cardiolipin (CL) is an important component of the inner mitochondrial membrane where it constitutes about 20% of the total lipid composition. It is essential for the optimal function of numerous enzymes that are involved in mitochondrial energy metabolism (Wikipedia). Cardiolipin biosynthesis occurs mainly in the mitochondria, but there also exists an alternative synthesis route for CDP-diacylglycerol that takes place in the endoplasmic reticulum. This second route may supplement this pathway. All membrane-localized enzymes are coloured dark green in the image. First, dihydroxyacetone phosphate (or glycerone phosphate) from glycolysis is used by the cytosolic enzyme glycerol-3-phosphate dehydrogenase [NAD(+)] to synthesize sn-glycerol 3-phosphate. Second, the mitochondrial outer membrane enzyme glycerol-3-phosphate acyltransferase esterifies an acyl-group to the sn-1 position of sn-glycerol 3-phosphate to form 1-acyl-sn-glycerol 3-phosphate (lysophosphatidic acid or LPA). Third, the enzyme 1-acyl-sn-glycerol-3-phosphate acyltransferase converts LPA into phosphatidic acid (PA or 1,2-diacyl-sn-glycerol 3-phosphate) by esterifying an acyl-group to the sn-2 position of the glycerol backbone. PA is then transferred to the inner mitochondrial membrane to continue cardiolipin synthesis. Fourth, magnesium-dependent phosphatidate cytidylyltransferase catalyzes the conversion of PA into CDP-diacylglycerol. Fifth, CDP-diacylglycerol--glycerol-3-phosphate 3-phosphatidyltransferase synthesizes phosphatidylglycerophosphate (PGP). Sixth, phosphatidylglycerophosphatase and protein-tyrosine phosphatase dephosphorylates PGP to form phosphatidylglycerol (PG). Last, cardiolipin synthase catalyzes the synthesis of cardiolipin by transferring a phosphatidyl group from a second CDP-diacylglycerol to PG. It requires a divalent metal cation cofactor.

References
PMID 15057822, PMID 22673903, PMID 15489334, PMID 15632090